# Cardiolipin Biosynthesis CL(12:0(3-OH)/16:0/12:0(3-OH)/16:0) (SMP0669934)

Organism: Escherichia coli (strain UTI89 / UPEC)
Category: Metabolite Pathway / Metabolic
Propagated by homology from SMP0631249

## Description
Phospholipids are membrane components in E. coli. The major phospholipids of E. coli are phosphatidylethanolamine, phosphatidylglycerol, and cardiolipin. All phospholipids contain sn-glycerol-3-phosphate esterified with fatty acids at the sn-1 and sn-2 positions. The reaction starts from a glycerone phosphate (dihydroxyacetone phosphate) produced in glycolysis. The glycerone phosphate is transformed into an sn-glycerol 3-phosphate (glycerol 3 phosphate) by NADPH-driven glycerol-3-phosphate dehydrogenase. sn-Glycerol 3-phosphate is transformed to a 1-acyl-sn-glycerol 3-phosphate (lysophosphatidic acid). This can be achieved by an sn-glycerol-3-phosphate acyltransferase that interacts either with a long-chain acyl-CoA or with an acyl-[acp]. The 1-acyl-sn-glycerol 3-phosphate is transformed into a 1,2-diacyl-sn-glycerol 3-phosphate (phosphatidic acid) through a 1-acylglycerol-3-phosphate O-acyltransferase. This compound is then converted into a CPD-diacylglycerol through a CTP phosphatidate cytididyltransferase. CPD-diacylglycerol can be transformed either into an L-1-phosphatidylserine or an L-1-phosphatidylglycerol-phosphate through a phosphatidylserine synthase or a phosphatidylglycerophosphate synthase, respectively. The L-1-phosphatidylserine transforms into L-1-phosphatidylethanolamine through a phosphatidylserine decarboxylase. On the other hand, L-1-phosphatidylglycerol-phosphate gets transformed into an L-1-phosphatidyl-glycerol through a phosphatidylglycerophosphatase. These 2 products combine to produce a cardiolipin and an ethanolamine. The L-1 phosphatidyl-glycerol can also interact with cardiolipin synthase resulting in a glycerol and a cardiolipin.

## References
PMID 16585510